One subsystem of phaeogem Ectocarpus sp3 FEMALE, a genome-scale metabolic model of Ectocarpus: 3 reactions and 4 genes.

1. RXN-11409
   GTP + 2 hydroxyl radical => 8-oxo-GTP + H2O  (cytosol)

2. RXN-11410
   dGTP + 2 hydroxyl radical => 8-oxo-dGTP + H2O  (cytosol)

3. 8-oxo-dGTP diphosphohydrolase
   8-oxo-dGTP + H2O => H+ + 8-oxo-dGMP + diphosphate  (cytosol)
   Genes: (Ecto_sp3_F_contig6942_15035_1) or (Ecto_sp3_F_contig11739_1448_1) or (Ecto_sp3_F_contig6695_14759_1) or (Ecto_sp3_F_contig30759_9009_1)

Subsystem: 8-oxo-(d)GTP detoxification I